Transport in an organism or community that the file does not name (part 88 of 103)
Subsystem of pcSecKmarx (edkerk/pcSecYeastSpecies), a genome-scale metabolic model of an organism or community that the file does not name. It holds 21455 reactions and 269 genes.
The model file names no subsystems; reactions are grouped by the subsystem or pathway that their identifiers have in BiGG, VMH, KEGG or MetaCyc, so a group may be only a fragment of its pathway.

reaction | equation | compartment | EC | gene rule | PMID
diffusion: citrate, H+ [e]<=>[c] | citrate [extracellular] → citrate [cytoplasm] | several | - | KLMA_50592 | -
diffusion: citrate, H+ [e]<=>[c] | citrate [cytoplasm] → citrate [extracellular] | several | - | KLMA_10712 | -
diffusion: citrate, H+ [e]<=>[c] | citrate [extracellular] → citrate [cytoplasm] | several | - | KLMA_10712 | -
diffusion: citrate, H+ [e]<=>[c] | citrate [cytoplasm] → citrate [extracellular] | several | - | KLMA_50274 | -
diffusion: citrate, H+ [e]<=>[c] | citrate [extracellular] → citrate [cytoplasm] | several | - | KLMA_50274 | -
diffusion: citrate [m]=>[c] | citrate [mitochondrion] → citrate [cytoplasm] | several | - | KLMA_30208 | -
symport: 2-oxoglutarate, succinate [e]<=>[c] | 2-oxoglutarate [cytoplasm] + succinate [extracellular] → succinate [cytoplasm] + 2-oxoglutarate [extracellular] | several | - | KLMA_30093 | -
symport: 2-oxoglutarate, fumarate [e]<=>[c] | fumarate [cytoplasm] + 2-oxoglutarate [extracellular] → 2-oxoglutarate [cytoplasm] + fumarate [extracellular] | several | - | KLMA_30093 | -
symport: 2-oxoglutarate, fumarate [e]<=>[c] | 2-oxoglutarate [cytoplasm] + fumarate [extracellular] → fumarate [cytoplasm] + 2-oxoglutarate [extracellular] | several | - | KLMA_30093 | -
symport: 2-oxoglutarate, fumarate [e]<=>[c] | fumarate [cytoplasm] + 2-oxoglutarate [extracellular] → 2-oxoglutarate [cytoplasm] + fumarate [extracellular] | several | - | KLMA_20795 | -
symport: 2-oxoglutarate, fumarate [e]<=>[c] | 2-oxoglutarate [cytoplasm] + fumarate [extracellular] → fumarate [cytoplasm] + 2-oxoglutarate [extracellular] | several | - | KLMA_20795 | -
symport: 2-oxoglutarate, oxaloacetate [e]<=>[c] | oxaloacetate [cytoplasm] + 2-oxoglutarate [extracellular] → 2-oxoglutarate [cytoplasm] + oxaloacetate [extracellular] | several | - | KLMA_30093 | -
symport: 2-oxoglutarate, oxaloacetate [e]<=>[c] | 2-oxoglutarate [cytoplasm] + oxaloacetate [extracellular] → oxaloacetate [cytoplasm] + 2-oxoglutarate [extracellular] | several | - | KLMA_30093 | -
symport: 2-oxoglutarate, oxaloacetate [e]<=>[c] | oxaloacetate [cytoplasm] + 2-oxoglutarate [extracellular] → 2-oxoglutarate [cytoplasm] + oxaloacetate [extracellular] | several | - | KLMA_20795 | -
symport: 2-oxoglutarate, oxaloacetate [e]<=>[c] | 2-oxoglutarate [cytoplasm] + oxaloacetate [extracellular] → oxaloacetate [cytoplasm] + 2-oxoglutarate [extracellular] | several | - | KLMA_20795 | -
symport: 2-oxoglutarate, succinate [e]<=>[c] | succinate [cytoplasm] + 2-oxoglutarate [extracellular] → 2-oxoglutarate [cytoplasm] + succinate [extracellular] | several | - | KLMA_30093 | -
symport: 2-oxoglutarate, succinate [e]<=>[c] | 2-oxoglutarate [cytoplasm] + succinate [extracellular] → succinate [cytoplasm] + 2-oxoglutarate [extracellular] | several | - | KLMA_20795 | -
symport: 2-oxoglutarate, succinate [e]<=>[c] | succinate [cytoplasm] + 2-oxoglutarate [extracellular] → 2-oxoglutarate [cytoplasm] + succinate [extracellular] | several | - | KLMA_20795 | -
antiport: 2-oxoglutarate vs H+ [e]<=>[c] | 2-oxoglutarate [cytoplasm] + H+ [extracellular] → H+ [cytoplasm] + 2-oxoglutarate [extracellular] | several | - | KLMA_70354 | -
antiport: 2-oxoglutarate vs H+ [e]<=>[c] | H+ [cytoplasm] + 2-oxoglutarate [extracellular] → 2-oxoglutarate [cytoplasm] + H+ [extracellular] | several | - | KLMA_70354 | -
antiport: 2-oxoglutarate vs H+ [e]<=>[c] | 2-oxoglutarate [cytoplasm] + H+ [extracellular] → H+ [cytoplasm] + 2-oxoglutarate [extracellular] | several | - | KLMA_60531 | -
antiport: 2-oxoglutarate vs H+ [e]<=>[c] | H+ [cytoplasm] + 2-oxoglutarate [extracellular] → 2-oxoglutarate [cytoplasm] + H+ [extracellular] | several | - | KLMA_60531 | -
antiport: 2-oxoglutarate vs H+ [e]<=>[c] | 2-oxoglutarate [cytoplasm] + H+ [extracellular] → H+ [cytoplasm] + 2-oxoglutarate [extracellular] | several | - | KLMA_60041 | -
antiport: 2-oxoglutarate vs H+ [e]<=>[c] | H+ [cytoplasm] + 2-oxoglutarate [extracellular] → 2-oxoglutarate [cytoplasm] + H+ [extracellular] | several | - | KLMA_60041 | -
antiport: 2-oxoglutarate vs H+ [e]<=>[c] | 2-oxoglutarate [cytoplasm] + H+ [extracellular] → H+ [cytoplasm] + 2-oxoglutarate [extracellular] | several | - | KLMA_30093 | -
antiport: 2-oxoglutarate vs H+ [e]<=>[c] | H+ [cytoplasm] + 2-oxoglutarate [extracellular] → 2-oxoglutarate [cytoplasm] + H+ [extracellular] | several | - | KLMA_30093 | -
antiport: 2-oxoglutarate vs H+ [e]<=>[c] | 2-oxoglutarate [cytoplasm] + H+ [extracellular] → H+ [cytoplasm] + 2-oxoglutarate [extracellular] | several | - | KLMA_20795 | -
antiport: 2-oxoglutarate vs H+ [e]<=>[c] | H+ [cytoplasm] + 2-oxoglutarate [extracellular] → 2-oxoglutarate [cytoplasm] + H+ [extracellular] | several | - | KLMA_20795 | -
antiport: 2-oxoglutarate vs H+ [e]<=>[c] | 2-oxoglutarate [cytoplasm] + H+ [extracellular] → H+ [cytoplasm] + 2-oxoglutarate [extracellular] | several | - | KLMA_20485 | -
antiport: 2-oxoglutarate vs H+ [e]<=>[c] | H+ [cytoplasm] + 2-oxoglutarate [extracellular] → 2-oxoglutarate [cytoplasm] + H+ [extracellular] | several | - | KLMA_20485 | -
antiport: 2-oxoglutarate vs H+ [e]<=>[c] | 2-oxoglutarate [cytoplasm] + H+ [extracellular] → H+ [cytoplasm] + 2-oxoglutarate [extracellular] | several | - | KLMA_50433 | -
antiport: 2-oxoglutarate vs H+ [e]<=>[c] | H+ [cytoplasm] + 2-oxoglutarate [extracellular] → 2-oxoglutarate [cytoplasm] + H+ [extracellular] | several | - | KLMA_50433 | -
antiport: 2-oxoglutarate vs H+ [e]<=>[c] | 2-oxoglutarate [cytoplasm] + H+ [extracellular] → H+ [cytoplasm] + 2-oxoglutarate [extracellular] | several | - | KLMA_80068 | -
antiport: 2-oxoglutarate vs H+ [e]<=>[c] | H+ [cytoplasm] + 2-oxoglutarate [extracellular] → 2-oxoglutarate [cytoplasm] + H+ [extracellular] | several | - | KLMA_80068 | -
diffusion: 2-oxoglutarate [e]<=>[c] | 2-oxoglutarate [cytoplasm] → 2-oxoglutarate [extracellular] | several | - | KLMA_20691 | -
diffusion: 2-oxoglutarate [e]<=>[c] | 2-oxoglutarate [extracellular] → 2-oxoglutarate [cytoplasm] | several | - | KLMA_20691 | -
diffusion: 2-oxoglutarate [e]<=>[c] | 2-oxoglutarate [cytoplasm] → 2-oxoglutarate [extracellular] | several | - | KLMA_60040 | -
diffusion: 2-oxoglutarate [e]<=>[c] | 2-oxoglutarate [extracellular] → 2-oxoglutarate [cytoplasm] | several | - | KLMA_60040 | -
diffusion: 2-oxoglutarate [e]<=>[c] | 2-oxoglutarate [cytoplasm] → 2-oxoglutarate [extracellular] | several | - | KLMA_20459 | -
diffusion: 2-oxoglutarate [e]<=>[c] | 2-oxoglutarate [extracellular] → 2-oxoglutarate [cytoplasm] | several | - | KLMA_20459 | -
diffusion: 2-oxoglutarate [e]<=>[c] | 2-oxoglutarate [cytoplasm] → 2-oxoglutarate [extracellular] | several | - | KLMA_80367 | -
diffusion: 2-oxoglutarate [e]<=>[c] | 2-oxoglutarate [extracellular] → 2-oxoglutarate [cytoplasm] | several | - | KLMA_80367 | -
diffusion: 2-oxoglutarate [e]<=>[c] | 2-oxoglutarate [cytoplasm] → 2-oxoglutarate [extracellular] | several | - | KLMA_50592 | -
diffusion: 2-oxoglutarate [e]<=>[c] | 2-oxoglutarate [extracellular] → 2-oxoglutarate [cytoplasm] | several | - | KLMA_50592 | -
diffusion: 2-oxoglutarate [e]<=>[c] | 2-oxoglutarate [cytoplasm] → 2-oxoglutarate [extracellular] | several | - | KLMA_10712 | -
diffusion: 2-oxoglutarate [e]<=>[c] | 2-oxoglutarate [extracellular] → 2-oxoglutarate [cytoplasm] | several | - | KLMA_10712 | -
diffusion: 2-oxoglutarate [e]<=>[c] | 2-oxoglutarate [cytoplasm] → 2-oxoglutarate [extracellular] | several | - | KLMA_50274 | -
diffusion: 2-oxoglutarate [e]<=>[c] | 2-oxoglutarate [extracellular] → 2-oxoglutarate [cytoplasm] | several | - | KLMA_50274 | -
symport: oxaloacetate, succinate [e]<=>[c] | oxaloacetate [cytoplasm] + succinate [extracellular] → succinate [cytoplasm] + oxaloacetate [extracellular] | several | - | KLMA_30093 | -
symport: fumarate, oxaloacetate [e]<=>[c] | fumarate [cytoplasm] + oxaloacetate [extracellular] → oxaloacetate [cytoplasm] + fumarate [extracellular] | several | - | KLMA_30093 | -
symport: fumarate, oxaloacetate [e]<=>[c] | oxaloacetate [cytoplasm] + fumarate [extracellular] → fumarate [cytoplasm] + oxaloacetate [extracellular] | several | - | KLMA_30093 | -
symport: fumarate, oxaloacetate [e]<=>[c] | fumarate [cytoplasm] + oxaloacetate [extracellular] → oxaloacetate [cytoplasm] + fumarate [extracellular] | several | - | KLMA_20795 | -
symport: fumarate, oxaloacetate [e]<=>[c] | oxaloacetate [cytoplasm] + fumarate [extracellular] → fumarate [cytoplasm] + oxaloacetate [extracellular] | several | - | KLMA_20795 | -
antiport: fumarate vs succinate [c]<=>[m] | succinate [mitochondrion] + fumarate [cytoplasm] → fumarate [mitochondrion] + succinate [cytoplasm] | several | - | KLMA_70354 | -
antiport: fumarate vs succinate [c]<=>[m] | fumarate [mitochondrion] + succinate [cytoplasm] → succinate [mitochondrion] + fumarate [cytoplasm] | several | - | KLMA_70354 | -
antiport: fumarate vs succinate [c]<=>[m] | succinate [mitochondrion] + fumarate [cytoplasm] → fumarate [mitochondrion] + succinate [cytoplasm] | several | - | KLMA_60531 | -
antiport: fumarate vs succinate [c]<=>[m] | fumarate [mitochondrion] + succinate [cytoplasm] → succinate [mitochondrion] + fumarate [cytoplasm] | several | - | KLMA_60531 | -
antiport: fumarate vs succinate [c]<=>[m] | succinate [mitochondrion] + fumarate [cytoplasm] → fumarate [mitochondrion] + succinate [cytoplasm] | several | - | KLMA_60041 | -
antiport: fumarate vs succinate [c]<=>[m] | fumarate [mitochondrion] + succinate [cytoplasm] → succinate [mitochondrion] + fumarate [cytoplasm] | several | - | KLMA_60041 | -
antiport: fumarate vs succinate [c]<=>[m] | succinate [mitochondrion] + fumarate [cytoplasm] → fumarate [mitochondrion] + succinate [cytoplasm] | several | - | KLMA_30093 | -
antiport: fumarate vs succinate [c]<=>[m] | fumarate [mitochondrion] + succinate [cytoplasm] → succinate [mitochondrion] + fumarate [cytoplasm] | several | - | KLMA_30093 | -
antiport: fumarate vs succinate [c]<=>[m] | succinate [mitochondrion] + fumarate [cytoplasm] → fumarate [mitochondrion] + succinate [cytoplasm] | several | - | KLMA_20795 | -
antiport: fumarate vs succinate [c]<=>[m] | fumarate [mitochondrion] + succinate [cytoplasm] → succinate [mitochondrion] + fumarate [cytoplasm] | several | - | KLMA_20795 | -
antiport: fumarate vs succinate [c]<=>[m] | succinate [mitochondrion] + fumarate [cytoplasm] → fumarate [mitochondrion] + succinate [cytoplasm] | several | - | KLMA_20485 | -
antiport: fumarate vs succinate [c]<=>[m] | fumarate [mitochondrion] + succinate [cytoplasm] → succinate [mitochondrion] + fumarate [cytoplasm] | several | - | KLMA_20485 | -
antiport: fumarate vs succinate [c]<=>[m] | succinate [mitochondrion] + fumarate [cytoplasm] → fumarate [mitochondrion] + succinate [cytoplasm] | several | - | KLMA_50433 | -
antiport: fumarate vs succinate [c]<=>[m] | fumarate [mitochondrion] + succinate [cytoplasm] → succinate [mitochondrion] + fumarate [cytoplasm] | several | - | KLMA_50433 | -
antiport: fumarate vs succinate [e]<=>[c] | fumarate [cytoplasm] + succinate [extracellular] → succinate [cytoplasm] + fumarate [extracellular] | several | - | KLMA_70354 | -
antiport: fumarate vs succinate [e]<=>[c] | succinate [cytoplasm] + fumarate [extracellular] → fumarate [cytoplasm] + succinate [extracellular] | several | - | KLMA_70354 | -
antiport: fumarate vs succinate [e]<=>[c] | fumarate [cytoplasm] + succinate [extracellular] → succinate [cytoplasm] + fumarate [extracellular] | several | - | KLMA_60531 | -
antiport: fumarate vs succinate [e]<=>[c] | succinate [cytoplasm] + fumarate [extracellular] → fumarate [cytoplasm] + succinate [extracellular] | several | - | KLMA_60531 | -
antiport: fumarate vs succinate [e]<=>[c] | fumarate [cytoplasm] + succinate [extracellular] → succinate [cytoplasm] + fumarate [extracellular] | several | - | KLMA_60041 | -
antiport: fumarate vs succinate [e]<=>[c] | succinate [cytoplasm] + fumarate [extracellular] → fumarate [cytoplasm] + succinate [extracellular] | several | - | KLMA_60041 | -
antiport: fumarate vs succinate [e]<=>[c] | fumarate [cytoplasm] + succinate [extracellular] → succinate [cytoplasm] + fumarate [extracellular] | several | - | KLMA_30093 | -
antiport: fumarate vs succinate [e]<=>[c] | succinate [cytoplasm] + fumarate [extracellular] → fumarate [cytoplasm] + succinate [extracellular] | several | - | KLMA_30093 | -
antiport: fumarate vs succinate [e]<=>[c] | fumarate [cytoplasm] + succinate [extracellular] → succinate [cytoplasm] + fumarate [extracellular] | several | - | KLMA_20795 | -
antiport: fumarate vs succinate [e]<=>[c] | succinate [cytoplasm] + fumarate [extracellular] → fumarate [cytoplasm] + succinate [extracellular] | several | - | KLMA_20795 | -
antiport: fumarate vs succinate [e]<=>[c] | fumarate [cytoplasm] + succinate [extracellular] → succinate [cytoplasm] + fumarate [extracellular] | several | - | KLMA_20485 | -
antiport: fumarate vs succinate [e]<=>[c] | succinate [cytoplasm] + fumarate [extracellular] → fumarate [cytoplasm] + succinate [extracellular] | several | - | KLMA_20485 | -
antiport: fumarate vs succinate [e]<=>[c] | fumarate [cytoplasm] + succinate [extracellular] → succinate [cytoplasm] + fumarate [extracellular] | several | - | KLMA_50433 | -
antiport: fumarate vs succinate [e]<=>[c] | succinate [cytoplasm] + fumarate [extracellular] → fumarate [cytoplasm] + succinate [extracellular] | several | - | KLMA_50433 | -
diffusion: fumarate [e]<=>[c] | fumarate [cytoplasm] → fumarate [extracellular] | several | - | KLMA_20691 | -
diffusion: fumarate [e]<=>[c] | fumarate [extracellular] → fumarate [cytoplasm] | several | - | KLMA_20691 | -
diffusion: fumarate [e]<=>[c] | fumarate [cytoplasm] → fumarate [extracellular] | several | - | KLMA_60040 | -
diffusion: fumarate [e]<=>[c] | fumarate [extracellular] → fumarate [cytoplasm] | several | - | KLMA_60040 | -
diffusion: fumarate [e]<=>[c] | fumarate [cytoplasm] → fumarate [extracellular] | several | - | KLMA_20459 | -
diffusion: fumarate [e]<=>[c] | fumarate [extracellular] → fumarate [cytoplasm] | several | - | KLMA_20459 | -
diffusion: fumarate [e]<=>[c] | fumarate [cytoplasm] → fumarate [extracellular] | several | - | KLMA_80367 | -
diffusion: fumarate [e]<=>[c] | fumarate [extracellular] → fumarate [cytoplasm] | several | - | KLMA_80367 | -
diffusion: fumarate [e]<=>[c] | fumarate [cytoplasm] → fumarate [extracellular] | several | - | KLMA_50592 | -
diffusion: fumarate [e]<=>[c] | fumarate [extracellular] → fumarate [cytoplasm] | several | - | KLMA_50592 | -
diffusion: fumarate [e]<=>[c] | fumarate [cytoplasm] → fumarate [extracellular] | several | - | KLMA_10712 | -
diffusion: fumarate [e]<=>[c] | fumarate [extracellular] → fumarate [cytoplasm] | several | - | KLMA_10712 | -
diffusion: fumarate [e]<=>[c] | fumarate [cytoplasm] → fumarate [extracellular] | several | - | KLMA_50274 | -
diffusion: fumarate [e]<=>[c] | fumarate [extracellular] → fumarate [cytoplasm] | several | - | KLMA_50274 | -
symport: oxaloacetate, succinate [e]<=>[c] | oxaloacetate [cytoplasm] + succinate [extracellular] → succinate [cytoplasm] + oxaloacetate [extracellular] | several | - | KLMA_20795 | -
symport: oxaloacetate, succinate [e]<=>[c] | succinate [cytoplasm] + oxaloacetate [extracellular] → oxaloacetate [cytoplasm] + succinate [extracellular] | several | - | KLMA_30093 | -
antiport: H+ vs oxaloacetate [c]<=>[m] | H+ [cytoplasm] + oxaloacetate [cytoplasm] → H+ [mitochondrion] + oxaloacetate [mitochondrion] | several | - | KLMA_70354 | -
antiport: H+ vs oxaloacetate [c]<=>[m] | H+ [mitochondrion] + oxaloacetate [mitochondrion] → H+ [cytoplasm] + oxaloacetate [cytoplasm] | several | - | KLMA_70354 | -
antiport: H+ vs oxaloacetate [c]<=>[m] | H+ [cytoplasm] + oxaloacetate [cytoplasm] → H+ [mitochondrion] + oxaloacetate [mitochondrion] | several | - | KLMA_60531 | -
antiport: H+ vs oxaloacetate [c]<=>[m] | H+ [mitochondrion] + oxaloacetate [mitochondrion] → H+ [cytoplasm] + oxaloacetate [cytoplasm] | several | - | KLMA_60531 | -
antiport: H+ vs oxaloacetate [c]<=>[m] | H+ [cytoplasm] + oxaloacetate [cytoplasm] → H+ [mitochondrion] + oxaloacetate [mitochondrion] | several | - | KLMA_60041 | -
antiport: H+ vs oxaloacetate [c]<=>[m] | H+ [mitochondrion] + oxaloacetate [mitochondrion] → H+ [cytoplasm] + oxaloacetate [cytoplasm] | several | - | KLMA_60041 | -
antiport: H+ vs oxaloacetate [c]<=>[m] | H+ [cytoplasm] + oxaloacetate [cytoplasm] → H+ [mitochondrion] + oxaloacetate [mitochondrion] | several | - | KLMA_30093 | -
antiport: H+ vs oxaloacetate [c]<=>[m] | H+ [mitochondrion] + oxaloacetate [mitochondrion] → H+ [cytoplasm] + oxaloacetate [cytoplasm] | several | - | KLMA_30093 | -
antiport: H+ vs oxaloacetate [c]<=>[m] | H+ [cytoplasm] + oxaloacetate [cytoplasm] → H+ [mitochondrion] + oxaloacetate [mitochondrion] | several | - | KLMA_20795 | -
antiport: H+ vs oxaloacetate [c]<=>[m] | H+ [mitochondrion] + oxaloacetate [mitochondrion] → H+ [cytoplasm] + oxaloacetate [cytoplasm] | several | - | KLMA_20795 | -
antiport: H+ vs oxaloacetate [c]<=>[m] | H+ [cytoplasm] + oxaloacetate [cytoplasm] → H+ [mitochondrion] + oxaloacetate [mitochondrion] | several | - | KLMA_20485 | -
antiport: H+ vs oxaloacetate [c]<=>[m] | H+ [mitochondrion] + oxaloacetate [mitochondrion] → H+ [cytoplasm] + oxaloacetate [cytoplasm] | several | - | KLMA_20485 | -
antiport: H+ vs oxaloacetate [c]<=>[m] | H+ [cytoplasm] + oxaloacetate [cytoplasm] → H+ [mitochondrion] + oxaloacetate [mitochondrion] | several | - | KLMA_50433 | -
antiport: H+ vs oxaloacetate [c]<=>[m] | H+ [mitochondrion] + oxaloacetate [mitochondrion] → H+ [cytoplasm] + oxaloacetate [cytoplasm] | several | - | KLMA_50433 | -
antiport: H+ vs oxaloacetate [c]<=>[m] | H+ [cytoplasm] + oxaloacetate [cytoplasm] → H+ [mitochondrion] + oxaloacetate [mitochondrion] | several | - | KLMA_80068 | -
antiport: H+ vs oxaloacetate [c]<=>[m] | H+ [mitochondrion] + oxaloacetate [mitochondrion] → H+ [cytoplasm] + oxaloacetate [cytoplasm] | several | - | KLMA_80068 | -
antiport: H+ vs oxaloacetate [e]<=>[c] | oxaloacetate [cytoplasm] + H+ [extracellular] → H+ [cytoplasm] + oxaloacetate [extracellular] | several | - | KLMA_70354 | -
symport: oxaloacetate, succinate [e]<=>[c] | succinate [cytoplasm] + oxaloacetate [extracellular] → oxaloacetate [cytoplasm] + succinate [extracellular] | several | - | KLMA_20795 | -
antiport: H+ vs oxaloacetate [e]<=>[c] | oxaloacetate [cytoplasm] + H+ [extracellular] → H+ [cytoplasm] + oxaloacetate [extracellular] | several | - | KLMA_60531 | -
antiport: H+ vs oxaloacetate [e]<=>[c] | H+ [cytoplasm] + oxaloacetate [extracellular] → oxaloacetate [cytoplasm] + H+ [extracellular] | several | - | KLMA_70354 | -
antiport: H+ vs oxaloacetate [e]<=>[c] | oxaloacetate [cytoplasm] + H+ [extracellular] → H+ [cytoplasm] + oxaloacetate [extracellular] | several | - | KLMA_60041 | -
antiport: H+ vs oxaloacetate [e]<=>[c] | H+ [cytoplasm] + oxaloacetate [extracellular] → oxaloacetate [cytoplasm] + H+ [extracellular] | several | - | KLMA_60531 | -
antiport: H+ vs oxaloacetate [e]<=>[c] | oxaloacetate [cytoplasm] + H+ [extracellular] → H+ [cytoplasm] + oxaloacetate [extracellular] | several | - | KLMA_30093 | -
antiport: H+ vs oxaloacetate [e]<=>[c] | H+ [cytoplasm] + oxaloacetate [extracellular] → oxaloacetate [cytoplasm] + H+ [extracellular] | several | - | KLMA_60041 | -
antiport: H+ vs oxaloacetate [e]<=>[c] | oxaloacetate [cytoplasm] + H+ [extracellular] → H+ [cytoplasm] + oxaloacetate [extracellular] | several | - | KLMA_20795 | -
antiport: H+ vs oxaloacetate [e]<=>[c] | H+ [cytoplasm] + oxaloacetate [extracellular] → oxaloacetate [cytoplasm] + H+ [extracellular] | several | - | KLMA_30093 | -
antiport: H+ vs oxaloacetate [e]<=>[c] | oxaloacetate [cytoplasm] + H+ [extracellular] → H+ [cytoplasm] + oxaloacetate [extracellular] | several | - | KLMA_20485 | -
antiport: H+ vs oxaloacetate [e]<=>[c] | H+ [cytoplasm] + oxaloacetate [extracellular] → oxaloacetate [cytoplasm] + H+ [extracellular] | several | - | KLMA_20795 | -
antiport: H+ vs oxaloacetate [e]<=>[c] | oxaloacetate [cytoplasm] + H+ [extracellular] → H+ [cytoplasm] + oxaloacetate [extracellular] | several | - | KLMA_50433 | -
antiport: H+ vs oxaloacetate [e]<=>[c] | H+ [cytoplasm] + oxaloacetate [extracellular] → oxaloacetate [cytoplasm] + H+ [extracellular] | several | - | KLMA_20485 | -
antiport: H+ vs oxaloacetate [e]<=>[c] | oxaloacetate [cytoplasm] + H+ [extracellular] → H+ [cytoplasm] + oxaloacetate [extracellular] | several | - | KLMA_80068 | -
antiport: H+ vs oxaloacetate [e]<=>[c] | H+ [cytoplasm] + oxaloacetate [extracellular] → oxaloacetate [cytoplasm] + H+ [extracellular] | several | - | KLMA_50433 | -
diffusion: oxaloacetate [e]<=>[c] | oxaloacetate [cytoplasm] → oxaloacetate [extracellular] | several | - | KLMA_20691 | -
antiport: H+ vs oxaloacetate [e]<=>[c] | H+ [cytoplasm] + oxaloacetate [extracellular] → oxaloacetate [cytoplasm] + H+ [extracellular] | several | - | KLMA_80068 | -
diffusion: oxaloacetate [e]<=>[c] | oxaloacetate [cytoplasm] → oxaloacetate [extracellular] | several | - | KLMA_60040 | -
diffusion: oxaloacetate [e]<=>[c] | oxaloacetate [extracellular] → oxaloacetate [cytoplasm] | several | - | KLMA_20691 | -
diffusion: oxaloacetate [e]<=>[c] | oxaloacetate [cytoplasm] → oxaloacetate [extracellular] | several | - | KLMA_20459 | -
diffusion: oxaloacetate [e]<=>[c] | oxaloacetate [extracellular] → oxaloacetate [cytoplasm] | several | - | KLMA_60040 | -
diffusion: oxaloacetate [e]<=>[c] | oxaloacetate [cytoplasm] → oxaloacetate [extracellular] | several | - | KLMA_80367 | -
diffusion: oxaloacetate [e]<=>[c] | oxaloacetate [extracellular] → oxaloacetate [cytoplasm] | several | - | KLMA_20459 | -
diffusion: oxaloacetate [e]<=>[c] | oxaloacetate [cytoplasm] → oxaloacetate [extracellular] | several | - | KLMA_50592 | -
diffusion: oxaloacetate [e]<=>[c] | oxaloacetate [extracellular] → oxaloacetate [cytoplasm] | several | - | KLMA_80367 | -
diffusion: oxaloacetate [e]<=>[c] | oxaloacetate [cytoplasm] → oxaloacetate [extracellular] | several | - | KLMA_10712 | -
diffusion: oxaloacetate [e]<=>[c] | oxaloacetate [extracellular] → oxaloacetate [cytoplasm] | several | - | KLMA_50592 | -
diffusion: oxaloacetate [e]<=>[c] | oxaloacetate [cytoplasm] → oxaloacetate [extracellular] | several | - | KLMA_50274 | -
diffusion: oxaloacetate [e]<=>[c] | oxaloacetate [extracellular] → oxaloacetate [cytoplasm] | several | - | KLMA_10712 | -
diffusion: oxaloacetate [e]<=>[c] | oxaloacetate [extracellular] → oxaloacetate [cytoplasm] | several | - | KLMA_50274 | -
antiport: H+ vs succinate [e]<=>[c] | H+ [cytoplasm] + succinate [extracellular] → succinate [cytoplasm] + H+ [extracellular] | several | - | KLMA_80071 | -
antiport: H+ vs succinate [e]<=>[c] | succinate [cytoplasm] + H+ [extracellular] → H+ [cytoplasm] + succinate [extracellular] | several | - | KLMA_80071 | -
antiport: H+ vs succinate [e]<=>[c] | H+ [cytoplasm] + succinate [extracellular] → succinate [cytoplasm] + H+ [extracellular] | several | - | KLMA_10009 | -
antiport: H+ vs succinate [e]<=>[c] | succinate [cytoplasm] + H+ [extracellular] → H+ [cytoplasm] + succinate [extracellular] | several | - | KLMA_10009 | -
antiport: H+ vs succinate [e]<=>[c] | H+ [cytoplasm] + succinate [extracellular] → succinate [cytoplasm] + H+ [extracellular] | several | - | KLMA_30001 | -
antiport: H+ vs succinate [e]<=>[c] | succinate [cytoplasm] + H+ [extracellular] → H+ [cytoplasm] + succinate [extracellular] | several | - | KLMA_30001 | -
antiport: H+ vs succinate [e]<=>[c] | H+ [cytoplasm] + succinate [extracellular] → succinate [cytoplasm] + H+ [extracellular] | several | - | KLMA_50001 | -
antiport: H+ vs succinate [e]<=>[c] | succinate [cytoplasm] + H+ [extracellular] → H+ [cytoplasm] + succinate [extracellular] | several | - | KLMA_50001 | -
antiport: H+ vs succinate [e]<=>[c] | H+ [cytoplasm] + succinate [extracellular] → succinate [cytoplasm] + H+ [extracellular] | several | - | KLMA_50327 | -
antiport: H+ vs succinate [e]<=>[c] | succinate [cytoplasm] + H+ [extracellular] → H+ [cytoplasm] + succinate [extracellular] | several | - | KLMA_50327 | -
antiport: H+ vs succinate [e]<=>[c] | H+ [cytoplasm] + succinate [extracellular] → succinate [cytoplasm] + H+ [extracellular] | several | - | KLMA_60558 | -
antiport: H+ vs succinate [e]<=>[c] | succinate [cytoplasm] + H+ [extracellular] → H+ [cytoplasm] + succinate [extracellular] | several | - | KLMA_60558 | -
antiport: H+ vs succinate [e]<=>[c] | H+ [cytoplasm] + succinate [extracellular] → succinate [cytoplasm] + H+ [extracellular] | several | - | KLMA_70001 | -
antiport: H+ vs succinate [e]<=>[c] | succinate [cytoplasm] + H+ [extracellular] → H+ [cytoplasm] + succinate [extracellular] | several | - | KLMA_70001 | -
antiport: H+ vs succinate [e]<=>[c] | H+ [cytoplasm] + succinate [extracellular] → succinate [cytoplasm] + H+ [extracellular] | several | - | KLMA_30093 | -
antiport: H+ vs succinate [e]<=>[c] | succinate [cytoplasm] + H+ [extracellular] → H+ [cytoplasm] + succinate [extracellular] | several | - | KLMA_30093 | -
antiport: H+ vs succinate [e]<=>[c] | H+ [cytoplasm] + succinate [extracellular] → succinate [cytoplasm] + H+ [extracellular] | several | - | KLMA_20795 | -
antiport: H+ vs succinate [e]<=>[c] | succinate [cytoplasm] + H+ [extracellular] → H+ [cytoplasm] + succinate [extracellular] | several | - | KLMA_20795 | -
antiport: H+ vs succinate [e]<=>[c] | H+ [cytoplasm] + succinate [extracellular] → succinate [cytoplasm] + H+ [extracellular] | several | - | KLMA_50233 | -
antiport: H+ vs succinate [e]<=>[c] | succinate [cytoplasm] + H+ [extracellular] → H+ [cytoplasm] + succinate [extracellular] | several | - | KLMA_50233 | -
antiport: H+ vs succinate [e]<=>[c] | H+ [cytoplasm] + succinate [extracellular] → succinate [cytoplasm] + H+ [extracellular] | several | - | KLMA_70354 | -
antiport: H+ vs succinate [e]<=>[c] | succinate [cytoplasm] + H+ [extracellular] → H+ [cytoplasm] + succinate [extracellular] | several | - | KLMA_70354 | -
antiport: H+ vs succinate [e]<=>[c] | H+ [cytoplasm] + succinate [extracellular] → succinate [cytoplasm] + H+ [extracellular] | several | - | KLMA_30276 | -
antiport: H+ vs succinate [e]<=>[c] | succinate [cytoplasm] + H+ [extracellular] → H+ [cytoplasm] + succinate [extracellular] | several | - | KLMA_30276 | -
antiport: H+ vs succinate [e]<=>[c] | H+ [cytoplasm] + succinate [extracellular] → succinate [cytoplasm] + H+ [extracellular] | several | - | KLMA_50433 | -
antiport: H+ vs succinate [e]<=>[c] | succinate [cytoplasm] + H+ [extracellular] → H+ [cytoplasm] + succinate [extracellular] | several | - | KLMA_50433 | -
antiport: H+ vs succinate [e]<=>[c] | H+ [cytoplasm] + succinate [extracellular] → succinate [cytoplasm] + H+ [extracellular] | several | - | KLMA_40096 | -
antiport: H+ vs succinate [e]<=>[c] | succinate [cytoplasm] + H+ [extracellular] → H+ [cytoplasm] + succinate [extracellular] | several | - | KLMA_40096 | -
antiport: H+ vs succinate [e]<=>[c] | H+ [cytoplasm] + succinate [extracellular] → succinate [cytoplasm] + H+ [extracellular] | several | - | KLMA_20544 | -
antiport: H+ vs succinate [e]<=>[c] | succinate [cytoplasm] + H+ [extracellular] → H+ [cytoplasm] + succinate [extracellular] | several | - | KLMA_20544 | -
antiport: H+ vs succinate [e]<=>[c] | H+ [cytoplasm] + succinate [extracellular] → succinate [cytoplasm] + H+ [extracellular] | several | - | KLMA_20151 | -
antiport: H+ vs succinate [e]<=>[c] | succinate [cytoplasm] + H+ [extracellular] → H+ [cytoplasm] + succinate [extracellular] | several | - | KLMA_20151 | -
antiport: H+ vs succinate [e]<=>[c] | H+ [cytoplasm] + succinate [extracellular] → succinate [cytoplasm] + H+ [extracellular] | several | - | KLMA_40084 | -
antiport: H+ vs succinate [e]<=>[c] | succinate [cytoplasm] + H+ [extracellular] → H+ [cytoplasm] + succinate [extracellular] | several | - | KLMA_40084 | -
antiport: H+ vs succinate [e]<=>[c] | H+ [cytoplasm] + succinate [extracellular] → succinate [cytoplasm] + H+ [extracellular] | several | - | KLMA_50139 | -
antiport: H+ vs succinate [e]<=>[c] | succinate [cytoplasm] + H+ [extracellular] → H+ [cytoplasm] + succinate [extracellular] | several | - | KLMA_50139 | -
antiport: H+ vs succinate [e]<=>[c] | H+ [cytoplasm] + succinate [extracellular] → succinate [cytoplasm] + H+ [extracellular] | several | - | KLMA_80068 | -
antiport: H+ vs succinate [e]<=>[c] | succinate [cytoplasm] + H+ [extracellular] → H+ [cytoplasm] + succinate [extracellular] | several | - | KLMA_80068 | -
antiport: H+ vs succinate [e]<=>[c] | H+ [cytoplasm] + succinate [extracellular] → succinate [cytoplasm] + H+ [extracellular] | several | - | KLMA_80174 | -
antiport: H+ vs succinate [e]<=>[c] | succinate [cytoplasm] + H+ [extracellular] → H+ [cytoplasm] + succinate [extracellular] | several | - | KLMA_80174 | -
antiport: H+ vs succinate [e]<=>[c] | H+ [cytoplasm] + succinate [extracellular] → succinate [cytoplasm] + H+ [extracellular] | several | - | KLMA_10519 | -
antiport: H+ vs succinate [e]<=>[c] | succinate [cytoplasm] + H+ [extracellular] → H+ [cytoplasm] + succinate [extracellular] | several | - | KLMA_10519 | -
antiport: H+ vs succinate [e]<=>[c] | H+ [cytoplasm] + succinate [extracellular] → succinate [cytoplasm] + H+ [extracellular] | several | - | KLMA_10008 | -
antiport: H+ vs succinate [e]<=>[c] | succinate [cytoplasm] + H+ [extracellular] → H+ [cytoplasm] + succinate [extracellular] | several | - | KLMA_10008 | -
antiport: H+ vs succinate [e]<=>[c] | H+ [cytoplasm] + succinate [extracellular] → succinate [cytoplasm] + H+ [extracellular] | several | - | KLMA_10010 | -
antiport: H+ vs succinate [e]<=>[c] | succinate [cytoplasm] + H+ [extracellular] → H+ [cytoplasm] + succinate [extracellular] | several | - | KLMA_10010 | -
antiport: H+ vs succinate [e]<=>[c] | H+ [cytoplasm] + succinate [extracellular] → succinate [cytoplasm] + H+ [extracellular] | several | - | KLMA_40087 | -
antiport: H+ vs succinate [e]<=>[c] | succinate [cytoplasm] + H+ [extracellular] → H+ [cytoplasm] + succinate [extracellular] | several | - | KLMA_40087 | -
antiport: H+ vs succinate [e]<=>[c] | H+ [cytoplasm] + succinate [extracellular] → succinate [cytoplasm] + H+ [extracellular] | several | - | KLMA_10789 | -
antiport: H+ vs succinate [e]<=>[c] | succinate [cytoplasm] + H+ [extracellular] → H+ [cytoplasm] + succinate [extracellular] | several | - | KLMA_10789 | -
antiport: H+ vs succinate [e]<=>[c] | H+ [cytoplasm] + succinate [extracellular] → succinate [cytoplasm] + H+ [extracellular] | several | - | KLMA_60531 | -
antiport: H+ vs succinate [e]<=>[c] | succinate [cytoplasm] + H+ [extracellular] → H+ [cytoplasm] + succinate [extracellular] | several | - | KLMA_60531 | -
antiport: H+ vs succinate [e]<=>[c] | H+ [cytoplasm] + succinate [extracellular] → succinate [cytoplasm] + H+ [extracellular] | several | - | KLMA_40627 | -
antiport: H+ vs succinate [e]<=>[c] | succinate [cytoplasm] + H+ [extracellular] → H+ [cytoplasm] + succinate [extracellular] | several | - | KLMA_40627 | -
antiport: H+, isocitrate vs succinate [e]<=>[c] | H+ [cytoplasm] + isocitrate [cytoplasm] + succinate [extracellular] → succinate [cytoplasm] + H+ [extracellular] + isocitrate [extracellular] | several | - | KLMA_80068 | -
antiport: H+, isocitrate vs succinate [e]<=>[c] | succinate [cytoplasm] + H+ [extracellular] + isocitrate [extracellular] → H+ [cytoplasm] + isocitrate [cytoplasm] + succinate [extracellular] | several | - | KLMA_80068 | -
antiport: H+, isocitrate vs phosphoenolpyruvate [e]<=>[c] | H+ [cytoplasm] + isocitrate [cytoplasm] + phosphoenolpyruvate [extracellular] → phosphoenolpyruvate [cytoplasm] + H+ [extracellular] + isocitrate [extracellular] | several | - | KLMA_70354 | -
antiport: H+, isocitrate vs phosphoenolpyruvate [e]<=>[c] | phosphoenolpyruvate [cytoplasm] + H+ [extracellular] + isocitrate [extracellular] → H+ [cytoplasm] + isocitrate [cytoplasm] + phosphoenolpyruvate [extracellular] | several | - | KLMA_70354 | -
antiport: H+, isocitrate vs phosphoenolpyruvate [e]<=>[c] | H+ [cytoplasm] + isocitrate [cytoplasm] + phosphoenolpyruvate [extracellular] → phosphoenolpyruvate [cytoplasm] + H+ [extracellular] + isocitrate [extracellular] | several | - | KLMA_60531 | -
antiport: H+, isocitrate vs phosphoenolpyruvate [e]<=>[c] | phosphoenolpyruvate [cytoplasm] + H+ [extracellular] + isocitrate [extracellular] → H+ [cytoplasm] + isocitrate [cytoplasm] + phosphoenolpyruvate [extracellular] | several | - | KLMA_60531 | -
antiport: H+, isocitrate vs phosphoenolpyruvate [e]<=>[c] | H+ [cytoplasm] + isocitrate [cytoplasm] + phosphoenolpyruvate [extracellular] → phosphoenolpyruvate [cytoplasm] + H+ [extracellular] + isocitrate [extracellular] | several | - | KLMA_80106 | -
antiport: H+, isocitrate vs phosphoenolpyruvate [e]<=>[c] | phosphoenolpyruvate [cytoplasm] + H+ [extracellular] + isocitrate [extracellular] → H+ [cytoplasm] + isocitrate [cytoplasm] + phosphoenolpyruvate [extracellular] | several | - | KLMA_80106 | -
antiport: H+, isocitrate vs phosphoenolpyruvate [e]<=>[c] | H+ [cytoplasm] + isocitrate [cytoplasm] + phosphoenolpyruvate [extracellular] → phosphoenolpyruvate [cytoplasm] + H+ [extracellular] + isocitrate [extracellular] | several | - | KLMA_60041 | -
antiport: H+, isocitrate vs phosphoenolpyruvate [e]<=>[c] | phosphoenolpyruvate [cytoplasm] + H+ [extracellular] + isocitrate [extracellular] → H+ [cytoplasm] + isocitrate [cytoplasm] + phosphoenolpyruvate [extracellular] | several | - | KLMA_60041 | -
antiport: H+, isocitrate vs phosphoenolpyruvate [e]<=>[c] | H+ [cytoplasm] + isocitrate [cytoplasm] + phosphoenolpyruvate [extracellular] → phosphoenolpyruvate [cytoplasm] + H+ [extracellular] + isocitrate [extracellular] | several | - | KLMA_30093 | -
antiport: H+, isocitrate vs phosphoenolpyruvate [e]<=>[c] | phosphoenolpyruvate [cytoplasm] + H+ [extracellular] + isocitrate [extracellular] → H+ [cytoplasm] + isocitrate [cytoplasm] + phosphoenolpyruvate [extracellular] | several | - | KLMA_30093 | -
antiport: H+, isocitrate vs phosphoenolpyruvate [e]<=>[c] | H+ [cytoplasm] + isocitrate [cytoplasm] + phosphoenolpyruvate [extracellular] → phosphoenolpyruvate [cytoplasm] + H+ [extracellular] + isocitrate [extracellular] | several | - | KLMA_20795 | -
antiport: H+, isocitrate vs phosphoenolpyruvate [e]<=>[c] | phosphoenolpyruvate [cytoplasm] + H+ [extracellular] + isocitrate [extracellular] → H+ [cytoplasm] + isocitrate [cytoplasm] + phosphoenolpyruvate [extracellular] | several | - | KLMA_20795 | -
antiport: H+, isocitrate vs phosphoenolpyruvate [e]<=>[c] | H+ [cytoplasm] + isocitrate [cytoplasm] + phosphoenolpyruvate [extracellular] → phosphoenolpyruvate [cytoplasm] + H+ [extracellular] + isocitrate [extracellular] | several | - | KLMA_20485 | -
antiport: H+, isocitrate vs phosphoenolpyruvate [e]<=>[c] | phosphoenolpyruvate [cytoplasm] + H+ [extracellular] + isocitrate [extracellular] → H+ [cytoplasm] + isocitrate [cytoplasm] + phosphoenolpyruvate [extracellular] | several | - | KLMA_20485 | -
antiport: H+, isocitrate vs phosphoenolpyruvate [e]<=>[c] | H+ [cytoplasm] + isocitrate [cytoplasm] + phosphoenolpyruvate [extracellular] → phosphoenolpyruvate [cytoplasm] + H+ [extracellular] + isocitrate [extracellular] | several | - | KLMA_20592 | -
antiport: H+, isocitrate vs phosphoenolpyruvate [e]<=>[c] | phosphoenolpyruvate [cytoplasm] + H+ [extracellular] + isocitrate [extracellular] → H+ [cytoplasm] + isocitrate [cytoplasm] + phosphoenolpyruvate [extracellular] | several | - | KLMA_20592 | -
antiport: H+, isocitrate vs phosphoenolpyruvate [e]<=>[c] | H+ [cytoplasm] + isocitrate [cytoplasm] + phosphoenolpyruvate [extracellular] → phosphoenolpyruvate [cytoplasm] + H+ [extracellular] + isocitrate [extracellular] | several | - | KLMA_50433 | -
antiport: H+, isocitrate vs phosphoenolpyruvate [e]<=>[c] | phosphoenolpyruvate [cytoplasm] + H+ [extracellular] + isocitrate [extracellular] → H+ [cytoplasm] + isocitrate [cytoplasm] + phosphoenolpyruvate [extracellular] | several | - | KLMA_50433 | -
antiport: H+, isocitrate vs succinate [e]<=>[c] | H+ [cytoplasm] + isocitrate [cytoplasm] + succinate [extracellular] → succinate [cytoplasm] + H+ [extracellular] + isocitrate [extracellular] | several | - | KLMA_70354 | -
antiport: H+, isocitrate vs succinate [e]<=>[c] | succinate [cytoplasm] + H+ [extracellular] + isocitrate [extracellular] → H+ [cytoplasm] + isocitrate [cytoplasm] + succinate [extracellular] | several | - | KLMA_70354 | -
antiport: H+, isocitrate vs succinate [e]<=>[c] | H+ [cytoplasm] + isocitrate [cytoplasm] + succinate [extracellular] → succinate [cytoplasm] + H+ [extracellular] + isocitrate [extracellular] | several | - | KLMA_60531 | -
antiport: H+, isocitrate vs succinate [e]<=>[c] | succinate [cytoplasm] + H+ [extracellular] + isocitrate [extracellular] → H+ [cytoplasm] + isocitrate [cytoplasm] + succinate [extracellular] | several | - | KLMA_60531 | -
antiport: H+, isocitrate vs succinate [e]<=>[c] | H+ [cytoplasm] + isocitrate [cytoplasm] + succinate [extracellular] → succinate [cytoplasm] + H+ [extracellular] + isocitrate [extracellular] | several | - | KLMA_80106 | -
antiport: H+, isocitrate vs succinate [e]<=>[c] | succinate [cytoplasm] + H+ [extracellular] + isocitrate [extracellular] → H+ [cytoplasm] + isocitrate [cytoplasm] + succinate [extracellular] | several | - | KLMA_80106 | -
antiport: H+, isocitrate vs succinate [e]<=>[c] | H+ [cytoplasm] + isocitrate [cytoplasm] + succinate [extracellular] → succinate [cytoplasm] + H+ [extracellular] + isocitrate [extracellular] | several | - | KLMA_60041 | -
antiport: H+, isocitrate vs succinate [e]<=>[c] | succinate [cytoplasm] + H+ [extracellular] + isocitrate [extracellular] → H+ [cytoplasm] + isocitrate [cytoplasm] + succinate [extracellular] | several | - | KLMA_60041 | -
antiport: H+, isocitrate vs succinate [e]<=>[c] | H+ [cytoplasm] + isocitrate [cytoplasm] + succinate [extracellular] → succinate [cytoplasm] + H+ [extracellular] + isocitrate [extracellular] | several | - | KLMA_30093 | -